AGORA2 Lysinibacillus sphaericus C3 41: Fatty acid oxidation
Organism: Lysinibacillus sphaericus C3 41
8 reactions and 11 genes.
Reactions are grouped by the subsystem they have in other AGORA2 strains.

1. acetyl-CoA C-acyltransferase (butanoyl-CoA) (r), EC 2.3.1.16
   Acetyl-CoA + Butanoyl-CoA ⇌ 3-Oxohexanoyl-CoA + CoA  (cytoplasm)
   Genes: g.1506.peg.286 or g.1506.peg.1675 or g.1506.peg.44 or g.1506.peg.4362 or g.1506.peg.4362 or g.1506.peg.44 or g.1506.peg.1675

2. acetyl-CoA C-acyltransferase (hexanoyl-CoA) (r), EC 2.3.1.16
   Acetyl-CoA + Hexanoyl-CoA (n-C6:0CoA) ⇌ 3-Oxooctanoyl-CoA + CoA  (cytoplasm)
   Genes: g.1506.peg.286 or g.1506.peg.4362 or g.1506.peg.44 or g.1506.peg.1675

3. acetyl-CoA C-acyltransferase (octanoyl-CoA) (r), EC 2.3.1.16
   Acetyl-CoA + Octanoyl-CoA (n-C8:0CoA) ⇌ 3-Oxodecanoyl-CoA + CoA  (cytoplasm)
   Genes: g.1506.peg.286 or g.1506.peg.44 or g.1506.peg.4362 or g.1506.peg.1675

4. acetyl-CoA C-acyltransferase (decanoyl-CoA) (r), EC 2.3.1.16
   Acetyl-CoA + Decanoyl-CoA (n-C10:0CoA) ⇌ 3-Oxododecanoyl-CoA + CoA  (cytoplasm)
   Genes: g.1506.peg.286 or g.1506.peg.4362 or g.1506.peg.44 or g.1506.peg.1675

5. acetyl-CoA C-acyltransferase (dodecanoyl-CoA) (r), EC 2.3.1.16
   Acetyl-CoA + Dodecanoyl-CoA (n-C12:0CoA) ⇌ 3-Oxotetradecanoyl-CoA + CoA  (cytoplasm)
   Genes: g.1506.peg.286 or g.1506.peg.1675 or g.1506.peg.4362 or g.1506.peg.44

6. acetyl-CoA C-acyltransferase (tetradecanoyl-CoA) (r), EC 2.3.1.16
   Acetyl-CoA + Tetradecanoyl-CoA (n-C14:0CoA) ⇌ 3-oxopalmitoyl-CoA(4-) + CoA  (cytoplasm)
   Genes: g.1506.peg.286 or g.1506.peg.44 or g.1506.peg.4362 or g.1506.peg.1675

7. Acetyl Coenzyme A Acp Transacylase, EC 2.3.1.38
   acyl carrier protein + Acetyl-CoA ⇌ Acetyl-ACP + CoA  (cytoplasm)
   Genes: g.1506.peg.530 and (g.1506.peg.656 or g.1506.peg.2273)

8. Malonyl Coenzyme A-Acp Transacylase, EC 2.3.1.85
   acyl carrier protein + Malonyl-CoA ⇌ CoA + Malonyl-[acyl-carrier protein]  (cytoplasm)
   Genes: g.1506.peg.301 or g.1506.peg.685 or g.1506.peg.2375 or g.1506.peg.2739

Genes: g.1506.peg.286, g.1506.peg.1675, g.1506.peg.44, g.1506.peg.4362, g.1506.peg.530, g.1506.peg.656, g.1506.peg.2273, g.1506.peg.301, g.1506.peg.685, g.1506.peg.2375, g.1506.peg.2739